One subsystem of AGORA2 Streptococcus mutans 15JP3, a genome-scale metabolic model of Streptococcus mutans 15JP3, version 2.01: 15 reactions and 11 genes.

- S-Adenosyl-L-methionine + zymosterol ⇌ S-Adenosyl-L-homocysteine + Fecosterol + H+ in the cytosol. S-Adenosyl-L-methionine:zymosterol C-methyltransferase, encoded by SMU20_RS06805 or I6L88_RS04600.
- S-Adenosyl-L-methionine + Cycloartenol ⇌ 24-Methylenecycloartanol + S-Adenosyl-L-homocysteine + H+ in the cytosol. S-Adenosyl-L-methionine: Cycloartenol Methyltransferase, encoded by I6L88_RS04600 or SMU20_RS06805.
- Caffeoyl-CoA + Pelargonidin 3,5-di-beta-D-glucoside ⇌ CoA + H+ + Pelargonidin 3-glucoside 5-caffeoylglucoside in the cytosol. hydroxycinnamoyl-CoA:anthocyanidin 3,5-diglucoside 5-O-glucoside-6-O-hydroxycinnamoyltransferase, encoded by SMU20_RS00665.
- Caffeoyl-CoA + Delphinidin 3,5-diglucoside ⇌ CoA + Delphinidin 3-glucoside 5-caffoyl-glucoside + H+ in the cytosol. hydroxycinnamoyl-CoA:anthocyanidin 3,5-diglucoside 5-O-glucoside-6-O-hydroxycinnamoyltransferase, encoded by SMU20_RS00665.
- 4-coumaroyl-CoA(4-) + Pelargonidin 3,5-di-beta-D-glucoside ⇌ Pelargonidin 3-O-beta-D-glucoside 5-O-(6-coumaroyl-beta-D-glucoside) + CoA in the cytosol. hydroxycinnamoyl-CoA:anthocyanidin 3,5-diglucoside 5-O-glucoside-6-O-hydroxycinnamoyltransferase, encoded by SMU20_RS00665.
- 4-coumaroyl-CoA(4-) + Delphinidin 3,5-diglucoside ⇌ Delphinidin 3-O-beta-D-glucoside 5-O-(6-coumaroyl-beta-D-glucoside) + CoA in the cytosol. hydroxycinnamoyl-CoA:anthocyanidin 3,5-diglucoside 5-O-glucoside-6-O-hydroxycinnamoyltransferase, encoded by SMU20_RS00665.
- Caffeoyl-CoA + Cyanin ⇌ Cyanidin 3-glucoside 5-caffeoylglucoside + CoA + H+ in the cytosol. hydroxycinnamoyl-CoA:anthocyanidin 3,5-diglucoside 5-O-glucoside-6-O-hydroxycinnamoyltransferase, encoded by SMU20_RS00665.
- 4-coumaroyl-CoA(4-) + Cyanin ⇌ Cyanidin 3-O-beta-D-glucoside 5-O-(6-coumaroyl-beta-D-glucoside) + CoA in the cytosol. hydroxycinnamoyl-CoA:anthocyanidin 3,5-diglucoside 5-O-glucoside-6-O-hydroxycinnamoyltransferase, encoded by SMU20_RS00665.
- NAD+ + (R)-Mandelate ⇌ Benzoylformate + H+ + NADH in the cytosol. (R)-mandelate:NAD+ 2-oxidoreductase, encoded by SMU20_RS06615 or I6L88_RS04405.
- H2O + NAD+ + (R)-(+)-Citronellal ⇌ Citronellate + 2 H+ + NADH in the cytosol. (R)-(+)-Citronellal:NAD+ Oxidoreductase, encoded by SMU20_RS06615 or I6L88_RS04405.
- H2O + NAD+ + (S)-3,7-Dimethyloct-6-enal ⇌ Citronellate + 2 H+ + NADH in the cytosol. (S)-(-)-Citronellal:NAD+ Oxidoreductase, encoded by SMU20_RS06615 or I6L88_RS04405.
- NADP+ + Thiomorpholine 3-carboxylate ⇌ 3,4-Dehydrothiomorpholine-3-carboxylate + H+ + NADPH in the cytosol. thiomorpholine-3-carboxylate:NADP+ 5,6-oxidoreductase, encoded by I6L88_RS03975 or I6L88_RS09460 or I6L88_RS03970.
- NAD+ + Thiomorpholine 3-carboxylate ⇌ 3,4-Dehydrothiomorpholine-3-carboxylate + H+ + NADH in the cytosol. thiomorpholine-3-carboxylate:NAD+ 5,6-oxidoreductase, encoded by I6L88_RS03975 or I6L88_RS09460 or I6L88_RS03970.
- Violaxanthin ⇌ Neoxanthin in the cytosol. violaxanthin-neoxanthin isomerase (epoxide-opening), encoded by WP_002266686.1 or WP_002263410.1 or SMU20_RS00895.
- 9-cis-Neoxanthin ⇌ 9-cis-Violaxanthin in the cytosol. violaxanthin-neoxanthin isomerase (epoxide-opening), encoded by WP_002266686.1 or WP_002263410.1 or SMU20_RS00895.

Genes: SMU20_RS06805, I6L88_RS04600, SMU20_RS00665, SMU20_RS06615, I6L88_RS04405, I6L88_RS03975, I6L88_RS09460, I6L88_RS03970, WP_002266686.1, WP_002263410.1, SMU20_RS00895

Subsystem: Flavonoid, isoflavonoid, and polyphenol metabolism